Lipoic acid metabolism in Xenorhabdus nematophila (strain ATCC 19061 / DSM 3370 / LMG 1036 / NCIB 9965 / AN6)
Subsystem of Path2Models BMID000000141223, a genome-scale metabolic model of Xenorhabdus nematophila (strain ATCC 19061 / DSM 3370 / LMG 1036 / NCIB 9965 / AN6). It holds 5 reactions and 3 genes.
The model assigns no subsystems; reactions are grouped by the KEGG pathway of their KEGG reaction, so a group may be only a fragment of its pathway. Arrows are two-way because the pipeline did not curate directions.

1. protein N6-(octanoyl)lysine:sulfur sulfurtransferase, EC 2.8.1.8
   2 5'-deoxyadenosine + 2 L-methionine zwitterion + a [lipoyl-carrier protein] N6-lipoyl-L-lysine ⇌ 2 S-adenosyl-L-methionine + Protein N6-(octanoyl)lysine + 2 a sulfur acceptor  (intracellular)
   Genes: lipA
   KEGG R07767

2. octanoyl-[acp]:protein N6-octanoyltransferase, EC 2.3.1.181
   apoprotein + octanoyl-[acyl-carrier protein] ⇌ Protein N6-(octanoyl)lysine + holo-[acyl-carrier protein]  (intracellular)
   Genes: lipB
   KEGG R07766

3. lipoyl-[acp]:protein N6-lipoyltransferase, EC 2.3.1.181
   holo-[acyl-carrier protein] + a [lipoyl-carrier protein] N6-lipoyl-L-lysine ⇌ Lipoyl-[acp] + apoprotein  (intracellular)
   Genes: lipB
   KEGG R07769

4. octanoyl-[acp]:sulfur sulfurtransferase, EC 2.8.1.8
   2 5'-deoxyadenosine + 2 L-methionine zwitterion + Lipoyl-[acp] ⇌ 2 S-adenosyl-L-methionine + 2 a sulfur acceptor + octanoyl-[acyl-carrier protein]  (intracellular)
   Genes: lipA
   KEGG R07768

5. ATP:lipoate adenylyltransferase, EC 2.7.7.63
   H(+) + lipoate + ATP ⇌ diphosphate(3-) + lipoyl-AMP(1-)  (intracellular)
   Genes: MetaCyc_GHY4_1326_MONOMER
   KEGG R07770